One subsystem of AGORA2 Acinetobacter baumannii NIPH 410, a genome-scale metabolic model of Acinetobacter baumannii NIPH 410, version 2.01: 9 reactions and 8 genes.

reaction | equation | compartment | EC | gene rule | PMID
Ferrochelatase, Cytosol | Fe2+ + Protoporphyrin -> 2 H+ + Protoheme | cytosol | - | F910_RS22245 | -
Heme O synthase | Farnesyl diphosphate + H2O + Protoheme -> Heme O + Diphosphate | cytosol | 2.5.1.- | F910_RS13000 | -
glutamate-1-semialdehyde aminotransferase | L-Glutamate 1-semialdehyde <-> 5-Amino-4-oxopentanoate | cytosol | 5.4.3.8 | F910_RS10700 | -
Porphobilinogen Synthase | 2 5-Amino-4-oxopentanoate -> 2 H2O + H+ + Porphobilinogen | cytosol | 4.2.1.24 | F910_RS19840 | -
Hydroxymethylbilane Synthase | H2O + 4 Porphobilinogen -> Hydroxymethylbilane + 4 Ammonium | cytosol | 2.5.1.61, 4.3.1.8 | F910_RS22830 | -
Uroporphyrinogen-Iii Synthase | Hydroxymethylbilane -> H2O + Uroporphyrinogen III | cytosol | 4.2.1.75 | F910_RS22825 | -
Uroporphyrinogen Decarboxylase (Uroporphyrinogen Iii) | 4 H+ + Uroporphyrinogen III -> 4 CO2 + Coproporphyrinogen III | cytosol | 4.1.1.37 | F910_RS11275 | -
Coproporphyrinogen Oxidase (O2 Required) | Coproporphyrinogen III + 2 H+ + O2 -> 2 CO2 + 2 H2O + Protoporphyrinogen IX | cytosol | 1.3.3.3 | F910_RS07505 | -
uroporphyrinogen decarboxylase (uroporphyrinogen I) | UroporphyrinogenI + 4 H+ -> 4 CO2 + Coproporphyrinogen I | cytosol | 4.1.1.37 | F910_RS11275 | -

Subsystem: Heme synthesis